Path2Models BMID000000141954: Vitamin B6 metabolism
Organism: Salmonella typhimurium (strain 4/74)
18 reactions and 17 genes.
The model assigns no subsystems; reactions are grouped by the KEGG pathway of their KEGG reaction, so a group may be only a fragment of its pathway. Arrows are two-way because the pipeline did not curate directions.

- H2O + pyridoxamine 5'-phosphate(1-) + dioxygen <-> NH4(+) + pyridoxal 5'-phosphate + hydrogen peroxide in the intracellular. Pyridoxamine-5'-phosphate:oxygen oxidoreductase (deaminating) (EC 1.4.3.5), encoded by STM474_1455 or MetaCyc_GH9O_1870_MONOMER.
- H2O + dioxygen + pyridoxaminium(1+) <-> NH4(+) + hydrogen peroxide + pyridoxal in the intracellular. Pyridoxamine:oxygen oxidoreductase (deaminating) (EC 1.4.3.5), encoded by STM474_1455.
- H(+) + pyridoxal 5'-phosphate + ADP <-> ATP + pyridoxal in the intracellular. ATP:pyridoxal 5'-phosphotransferase (EC 2.7.1.35), encoded by STM474_1457 or STM474_2538 or MetaCyc_GH9O_517_MONOMER.
- dioxygen + pyridoxine <-> hydrogen peroxide + pyridoxal in the intracellular. Pyridoxine:oxygen oxidoreductase (deaminating) (EC 1.1.3.12, 1.4.3.5), encoded by STM474_1455.
- H(+) + pyridoxal + NADPH <-> pyridoxine + NADP(+) in the intracellular. Pyridoxine:NADP+ 4-oxidoreductase (EC 1.1.1.65), encoded by STM474_1455.
- H(+) + pyridoxine 5'-phosphate(2-) + ADP <-> ATP + pyridoxine in the intracellular. ATP:pyridoxine 5'-phosphotransferase (EC 2.7.1.-, 2.7.1.35), encoded by STM474_1457 or STM474_2538 or MetaCyc_GH9O_517_MONOMER.
- H2O + pyridoxine 5'-phosphate(2-) <-> pyridoxine + phosphate in the intracellular. pyridoxine-5'-phosphate phosphohydrolase (EC 3.1.3.74), encoded by STM474_1457 or STM474_2538.
- pyridoxal + phosphate <-> pyridoxal 5'-phosphate + H2O in the intracellular. pyridoxal-5'-phosphate phosphohydrolase (EC 3.1.3.74), encoded by STM474_1457 or STM474_2538.
- dioxygen + pyridoxine 5'-phosphate(2-) <-> pyridoxal 5'-phosphate + hydrogen peroxide in the intracellular. Pyridoxine 5-phosphate:oxygen oxidoreductase (EC 1.4.3.5), encoded by STM474_1455 or MetaCyc_GH9O_1870_MONOMER.
- H(+) + pyridoxamine 5'-phosphate(1-) + ADP <-> ATP + pyridoxaminium(1+) in the intracellular. ATP:pyridoxal 5'-phosphotransferase (EC 2.7.1.35), encoded by STM474_1457 or STM474_2538 or MetaCyc_GH9O_517_MONOMER or MetaCyc_GH9O_1868_MONOMER.
- H2O + pyridoxamine 5'-phosphate(1-) <-> pyridoxaminium(1+) + phosphate in the intracellular. pyridoxamine-5'-phosphate phosphohydrolase (EC 3.1.3.74), encoded by STM474_1457 or STM474_2538.
- H(+) + 2 H2O + pyridoxine 5'-phosphate(2-) + phosphate <-> 3-ammonio-2-oxopropyl phosphate(1-) + 1-deoxy-D-xylulose 5-phosphate(2-) in the intracellular. pyridoxine 5'-phosphate synthase (EC 2.6.99.2), encoded by STM474_2683 or MetaCyc_GH9O_346_MONOMER.
- 2 H(+) + (2S)-2-amino-3-oxo-4-(phosphonatooxy)butanoate <-> 3-ammonio-2-oxopropyl phosphate(1-) + CO(2) in the intracellular. R07406 (EC 1.1.1.262), no gene assigned.
- H2O + 4-(phosphonooxy)-L-threonine <-> 4-hydroxy-L-threonine + phosphate in the intracellular. O-Phospho-4-hydroxy-L-threonine phospho-lyase (adding water) (EC 4.2.3.1), encoded by STM474_0004.
- 2 H(+) + NADH(2-) + (2S)-2-amino-3-oxo-4-(phosphonatooxy)butanoate <-> 4-(phosphonooxy)-L-threonine + NAD(+) in the intracellular. NAD-dependent threonine 4-phosphate dehydrogenase (EC 1.1.1.262), encoded by STM474_0095 or STM474_0172.
- H(+) + NADH(2-) + (R)-3-hydroxy-2-oxo-4-(phosphonatoooxy)butanoate <-> 4-O-phosphonato-D-erythronate(3-) + NAD(+) in the intracellular. 4-phospho-D-erythronate:NAD+ 2-oxidoreductase (EC 1.1.1.290), encoded by STM474_2469 or MetaCyc_GH9O_598_MONOMER.
- H2O + D-erythrose 4-phosphate(2-) + NAD(+) <-> 2 H(+) + NADH(2-) + 4-O-phosphonato-D-erythronate(3-) in the intracellular. D-erythrose 4-phosphate:NAD+ oxidoreductase (EC 1.2.1.72), encoded by STM474_3217 or MetaCyc_GH9O_3818_MONOMER.
- 2-oxoglutarate + 4-(phosphonooxy)-L-threonine <-> (R)-3-hydroxy-2-oxo-4-(phosphonatoooxy)butanoate + L-glutamate in the intracellular. O-Phospho-4-hydroxy-L-threonine:2-oxoglutarate aminotransferase (EC 2.6.1.52), encoded by STM474_0963 or MetaCyc_GH9O_2536_MONOMER.

Genes: STM474_1455, MetaCyc_GH9O_1870_MONOMER, STM474_1457, STM474_2538, MetaCyc_GH9O_517_MONOMER, MetaCyc_GH9O_1868_MONOMER, STM474_0004, STM474_0095, STM474_0172, STM474_0963, MetaCyc_GH9O_2536_MONOMER, STM474_2469, MetaCyc_GH9O_598_MONOMER, STM474_3217, MetaCyc_GH9O_3818_MONOMER, STM474_2683, MetaCyc_GH9O_346_MONOMER